Pathway: Terpenoid backbone biosynthesis - Chlamydia trachomatis E/SotonE4
KEGG pathway ctre00900
Organism: Chlamydia trachomatis E/SotonE4 (Prokaryotes > Bacteria > Chlamydiota > Chlamydia)
Genes are placed on KEGG's reference pathway by orthology. The organism may not use every step.
Class: Metabolism > Metabolism of terpenoids and polyketides

Terpenoids, also known as isoprenoids, are a large class of natural products consisting of isoprene (C5) units. There are two biosynthetic pathways, the mevalonate pathway and the non-mevalonate pathway or the MEP/DOXP pathway, for the terpenoid building blocks: isopentenyl diphosphate (IPP) and dimethylallyl diphosphate (DMAPP). The action of prenyltransferases then generates higher-order building blocks: geranyl diphosphate (GPP), farsenyl diphosphate (FPP), and geranylgeranyl diphosphate (GGPP), which are the precursors of monoterpenoids (C10), sesquiterpenoids (C15), and diterpenoids (C20), respectively. Condensation of these building blocks gives rise to the precursors of sterols (C30) and carotenoids (C40). The MEP/DOXP pathway is absent in higher animals and fungi, but in green plants the MEP/DOXP and mevalonate pathways co-exist in separate cellular compartments. The MEP/DOXP pathway, operating in the plastids, is responsible for the formation of essential oil monoterpenes and linalyl acetate, some sesquiterpenes, diterpenes, and carotenoids and phytol. The mevalonate pathway, operating in the cytosol, gives rise to triterpenes, sterols, and most sesquiterpenes.

## C5 isoprenoid biosynthesis, non-mevalonate pathway (module M00096, partly present)
Step 1: D-Glyceraldehyde 3-phosphate + Pyruvate <=> 1-Deoxy-D-xylulose 5-phosphate. Pyruvate + D-Glyceraldehyde 3-phosphate <=> 1-Deoxy-D-xylulose 5-phosphate + CO2 (R05636, EC 2.2.1.7). Catalysed by 1-deoxy-D-xylulose-5-phosphate synthase: SOTONE4_00346.
Step 2: 1-Deoxy-D-xylulose 5-phosphate => 2-C-Methyl-D-erythritol 4-phosphate. 2-C-Methyl-D-erythritol 4-phosphate + NADP+ <=> 1-Deoxy-D-xylulose 5-phosphate + NADPH + H+ (R05688, EC 1.1.1.267). Catalysed by 1-deoxy-D-xylulose-5-phosphate reductoisomerase: SOTONE4_00075.
Step 3: 2-C-Methyl-D-erythritol 4-phosphate => 4-(Cytidine 5'-diphospho)-2-C-methyl-D-erythritol. 2-C-Methyl-D-erythritol 4-phosphate + CTP <=> 4-(Cytidine 5'-diphospho)-2-C-methyl-D-erythritol + Diphosphate (R05633, EC 2.7.7.60). Catalysed by 2-C-methyl-D-erythritol 4-phosphate cytidylyltransferase: SOTONE4_00487.
Step 4: 4-(Cytidine 5'-diphospho)-2-C-methyl-D-erythritol => 2-Phospho-4-(cytidine 5'-diphospho)-2-C-methyl-D-erythritol. 4-(Cytidine 5'-diphospho)-2-C-methyl-D-erythritol + ATP <=> 2-Phospho-4-(cytidine 5'-diphospho)-2-C-methyl-D-erythritol + ADP (R05634, EC 2.7.1.148). Catalysed by 4-diphosphocytidyl-2-C-methyl-D-erythritol kinase: SOTONE4_00856.
Step 5: 2-Phospho-4-(cytidine 5'-diphospho)-2-C-methyl-D-erythritol => 2-C-Methyl-D-erythritol 2,4-cyclodiphosphate. 2-Phospho-4-(cytidine 5'-diphospho)-2-C-methyl-D-erythritol <=> 2-C-Methyl-D-erythritol 2,4-cyclodiphosphate + CMP (R05637, EC 4.6.1.12). Catalysed by 2-C-methyl-D-erythritol 2,4-cyclodiphosphate synthase: SOTONE4_00458.
Step 6: 2-C-Methyl-D-erythritol 2,4-cyclodiphosphate => 1-Hydroxy-2-methyl-2-butenyl 4-diphosphate. 2-C-Methyl-D-erythritol 2,4-cyclodiphosphate + 2 Reduced ferredoxin <=> 1-Hydroxy-2-methyl-2-butenyl 4-diphosphate + H2O + 2 Oxidized ferredoxin (R08689, EC 1.17.7.1). Catalysed by (E)-4-hydroxy-3-methylbut-2-enyl-diphosphate synthase: SOTONE4_00060. Alternatively: 1-Hydroxy-2-methyl-2-butenyl 4-diphosphate + H2O + Oxidized flavodoxin <=> 2-C-Methyl-D-erythritol 2,4-cyclodiphosphate + Reduced flavodoxin (R10859, EC 1.17.7.3). Catalysed by (E)-4-hydroxy-3-methylbut-2-enyl-diphosphate synthase: SOTONE4_00060.
Step 7: 1-Hydroxy-2-methyl-2-butenyl 4-diphosphate => Isopentenyl diphosphate. 1-Hydroxy-2-methyl-2-butenyl 4-diphosphate + 2 Reduced ferredoxin + 2 H+ <=> Isopentenyl diphosphate + 2 Oxidized ferredoxin + H2O (R05884, EC 1.17.7.4). Catalysed by 4-hydroxy-3-methylbut-2-en-1-yl diphosphate reductase: SOTONE4_00918.
Step 8: Isopentenyl diphosphate <=> Dimethylallyl diphosphate. Reaction R01123. No gene is listed for this step.

## C10-C20 isoprenoid biosynthesis, bacteria (module M00364, partly present)
Step 1: Dimethylallyl diphosphate + Isopentenyl diphosphate => Geranyl diphosphate. Dimethylallyl diphosphate + Isopentenyl diphosphate <=> Diphosphate + Geranyl diphosphate (R01658, EC 2.5.1.1). Catalysed by geranylgeranyl diphosphate synthase, type II: SOTONE4_00663.
Step 2: Geranyl diphosphate + Isopentenyl diphosphate => trans,trans-Farnesyl diphosphate. Geranyl diphosphate + Isopentenyl diphosphate <=> Diphosphate + trans,trans-Farnesyl diphosphate (R02003, EC 2.5.1.10). Catalysed by geranylgeranyl diphosphate synthase, type II: SOTONE4_00663.
Step 3: trans,trans-Farnesyl diphosphate + Isopentenyl diphosphate => Geranylgeranyl diphosphate. trans,trans-Farnesyl diphosphate + Isopentenyl diphosphate <=> Diphosphate + Geranylgeranyl diphosphate (R02061, EC 2.5.1.29). Catalysed by geranylgeranyl diphosphate synthase, type II: SOTONE4_00663.

## Further reactions
trans-Anhydromevalonate 5-phosphate => Isopentenyl phosphate. trans-Anhydromevalonate 5-phosphate <=> Isopentenyl phosphate + CO2 (R12895, EC 4.1.1.126). Catalysed by flavin prenyltransferase: SOTONE4_00226.
1-Hydroxy-2-methyl-2-butenyl 4-diphosphate => Dimethylallyl diphosphate. Dimethylallyl diphosphate + 2 Oxidized ferredoxin + H2O <=> 1-Hydroxy-2-methyl-2-butenyl 4-diphosphate + 2 Reduced ferredoxin + 2 H+ (R08210, EC 1.17.7.4). Catalysed by 4-hydroxy-3-methylbut-2-en-1-yl diphosphate reductase: SOTONE4_00918.
trans,trans-Farnesyl diphosphate => di-trans,poly-cis-Undecaprenyl diphosphate. trans,trans-Farnesyl diphosphate + 8 Isopentenyl diphosphate <=> di-trans,poly-cis-Undecaprenyl diphosphate + 8 Diphosphate (R06447, EC 2.5.1.31). Catalysed by undecaprenyl diphosphate synthase: SOTONE4_00475.
